superpathway of pyrimidine deoxyribonucleotides de novo biosynthesis (E. coli) in Bacteroides fragilis YCH46
Subsystem of Generated by homology with MetaCyc database (JunGeng/Microbiota-D3), a genome-scale metabolic model of Bacteroides fragilis YCH46. It holds 6 reactions and 6 genes.

1. dUDP kinase (DUDPKIN-RXN), EC 2.7.4.6
   ATP + dUDP => ADP + dUTP  (system)
   Genes: YP_101236.1
   Rhea 28583; KEGG R02331

2. dUTP diphosphatase;dUTP pyrophosphohydrolase;deoxyuridine 5'-triphosphate nucleotidohydrolase;deoxyuridine triphosphatase (DUTP-PYROP-RXN), EC 3.6.1.23, 3.6.1.9
   dUTP + H2O => dUMP + diphosphate + H+  (system)
   Genes: YP_097607.1
   Rhea 10249; KEGG R02100

3. dTMP synthase;thymidylate synthase;5,10-methylenetetrahydrofolate:dUMP C-methyltransferase (THYMIDYLATESYN-RXN), EC 2.1.1.45
   dUMP + (-)CH2H4folate => DIHYDROFOLATE-GLU-N + dTMP  (system)
   Genes: YP_101010.1
   Rhea 12105; KEGG R02101

4. dTDP kinase (DTDPKIN-RXN), EC 2.7.4.6
   ATP + dTDP => ADP + dTTP  (system)
   Genes: YP_098404.1 or YP_101236.1
   Rhea 27683; KEGG R02093

5. CDP reductase (CDPREDUCT-RXN), EC 1.17.4.1
   CDP + Red-Thioredoxin => dCDP + Ox-Thioredoxin + H2O  (system)
   Genes: YP_099977.1 or YP_101103.1
   Rhea 28040; KEGG R02024

6. dCDP kinase (DCDPKIN-RXN), EC 2.7.4.6
   ATP + dCDP => ADP + dCTP  (system)
   Genes: YP_098404.1 or YP_101236.1
   Rhea 27679; KEGG R02326